Cardiolipin Biosynthesis CL(i-12:0/14:0/i-14:0/a-15:0) (SMP0231133)

Organism: Homo sapiens
Category: Metabolite Pathway / Metabolic

Description:
Cardiolipin (CL) is an important component of the inner mitochondrial membrane where it constitutes about 20% of the total lipid composition. It is essential for the optimal function of numerous enzymes that are involved in mitochondrial energy metabolism (Wikipedia). Cardiolipin biosynthesis occurs mainly in the mitochondria, but there also exists an alternative synthesis route for CDP-diacylglycerol that takes place in the endoplasmic reticulum. This second route may supplement this pathway. All membrane-localized enzymes are coloured dark green in the image. First, dihydroxyacetone phosphate (or glycerone phosphate) from glycolysis is used by the cytosolic enzyme glycerol-3-phosphate dehydrogenase [NAD(+)] to synthesize sn-glycerol 3-phosphate. Second, the mitochondrial outer membrane enzyme glycerol-3-phosphate acyltransferase esterifies an acyl-group to the sn-1 position of sn-glycerol 3-phosphate to form 1-acyl-sn-glycerol 3-phosphate (lysophosphatidic acid or LPA). Third, the enzyme 1-acyl-sn-glycerol-3-phosphate acyltransferase converts LPA into phosphatidic acid (PA or 1,2-diacyl-sn-glycerol 3-phosphate) by esterifying an acyl-group to the sn-2 position of the glycerol backbone. PA is then transferred to the inner mitochondrial membrane to continue cardiolipin synthesis. Fourth, magnesium-dependent phosphatidate cytidylyltransferase catalyzes the conversion of PA into CDP-diacylglycerol. Fifth, CDP-diacylglycerol--glycerol-3-phosphate 3-phosphatidyltransferase synthesizes phosphatidylglycerophosphate (PGP). Sixth, phosphatidylglycerophosphatase and protein-tyrosine phosphatase dephosphorylates PGP to form phosphatidylglycerol (PG). Last, cardiolipin synthase catalyzes the synthesis of cardiolipin by transferring a phosphatidyl group from a second CDP-diacylglycerol to PG. It requires a divalent metal cation cofactor.

References:
PMID 16678169, PMID 21173190, PMID 22409430, PMID 16460752, PMID 24549054, PMID 7772607, PMID 14702039, PMID 17974005